Sphingolipid metabolism in Salmonella enterica subsp enterica serovar 4512i str CVM23701
Subsystem of AGORA2 Salmonella enterica subsp enterica serovar 4512i str CVM23701, a genome-scale metabolic model of Salmonella enterica subsp enterica serovar 4512i str CVM23701, version 2.01. It holds 8 reactions and 6 genes.

1. N-Acetyl-D-galactosaminyl-(N-acetylneuraminyl)-D-galactosyl-D-glucosylceramide Hydrolase (AGAGGCERH)
   N-Acetyl-D-galactosaminyl-1,4-beta-N-acetylneuraminyl-2,3-alpha-D- galactosyl-1,4-beta-D-glucosylceramide + H2O ⇌ N-acetylneuraminate + GA2  (cytosol)
   Genes: WP_000871560.1 or SE451236_RS02015

2. (N-Acetylneuraminyl)-D-galactosyl-D-glucosylceramide hydrolase (DGALGCH)
   beta-D-Galactosyl-1,4-beta-D-glucosylceramide + N-acetylneuraminate ⇌ alpha-N-acetylneuraminosyl-(2->3)-beta-D-galactosyl-(1->4)-beta-D-glucosylceramide(1-) + H2O  (cytosol)
   Genes: SE451236_RS02015 or WP_000871560.1

3. Sialidase, Cytosol (Neu2) (NEU21)
   N-acetylneuraminosyl-D-galactosyl-N-acetyl-D-galactosaminyl-(N-acetylneuraminosyl)-D-galactosyl-D-glucosylceramide dianion + H2O → N-acetylneuraminate + ganglioside GM1  (cytosol)
   Genes: WP_000871560.1 or SE451236_RS02015

4. Serine C-Palmitoyltransferase (SERPT), EC 2.3.1.50
   H+ + Palmitoyl-CoA (n-C16:0CoA) + L-serine → (2S)-1-hydroxy-3-oxooctadecan-2-aminium + CO2 + CoA  (cytosol)
   Genes: WP_000149714.1

5. S-Adenosyl-L-Methionine:Methylethanolamine Phosphate N-Methyltransferase (r0788), EC 2.1.1.103
   N-methylethanolaminium phosphate(1-) + S-Adenosyl-L-methionine ⇌ Phosphodimethylethanolamine + S-Adenosyl-L-homocysteine + 2 H+  (cytosol)
   Genes: WP_000138962.1

6. S-Adenosyl-L-Methionine:Phosphodimethylethanolamine N-Methyltransferase (r0789), EC 2.1.1.103
   Phosphodimethylethanolamine + S-Adenosyl-L-methionine ⇌ S-Adenosyl-L-homocysteine + choline phosphate(1-)  (cytosol)
   Genes: WP_000138962.1

7. Sphingomyelin Phosphodiesterase (HMR_0795), EC 3.1.4.12
   H2O + sphingomyelin betaine → choline phosphate(1-) + N-acylsphingosine + H+  (cytosol)
   Genes: SE451236_RS05060

8. Sphingomyelin Synthase (Homo Sapiens) (SMS)
   N-acylsphingosine + Phosphatidylcholine → diglyceride + sphingomyelin betaine  (cytosol)
   Genes: WP_000458893.1

Genes: WP_000871560.1, SE451236_RS02015, SE451236_RS05060, WP_000149714.1, WP_000458893.1, WP_000138962.1